One subsystem of Skeletal Muscle ['T3(81459)'] (ACabbia/tissueModels-distance), a genome-scale metabolic model of an organism or community that the file does not name: 7 reactions and 13 genes.
The model file names no subsystems; reactions are grouped by the subsystem or pathway that their identifiers have in BiGG, VMH, KEGG or MetaCyc, so a group may be only a fragment of its pathway.

reaction | equation | compartment | EC | gene rule | PMID
Pyrophosphate phosphohydrolase EC:3.6.1.1 | H2O + diphosphate(3-) => H+ + 2 phosphate | peroxisome | 3.6.1.1 | HGNC:28883 or HGNC:30042 or HGNC:9226 | -
Adenosine 5-monophosphate phosphohydrolase Purine metabolism EC:3.1.3.5 | AMP(2-) + H2O => adenosine + phosphate | mitochondrion | 3.1.3.5 | HGNC:15769 or HGNC:17144 or HGNC:17818 or HGNC:17820 or HGNC:17819 or HGNC:38831 or HGNC:8021 or HGNC:8022 | -
AMP:pyrophosphate phosphoribosyltransferase Purine metabolism EC:2.4.2.7 | AMP(2-) + diphosphate(3-) <=> adenine + 5-O-phosphonato-alpha-D-ribofuranosyl diphosphate(5-) | extracellular space | 2.4.2.7, 2.4.2.8 | HGNC:626 | -
Guanosine 5-triphosphate pyrophosphohydrolase Purine metabolism EC:3.6.1.19 | GTP(4-) + H2O => GMP(2-) + H+ + diphosphate(3-) | cytoplasm | - | HGNC:6176 | -
Mitochondrial Carrier (MC) TCDB:2.A.29.20.1 | AMP(2-) [peroxisome] + ATP(4-) [cytoplasm] <=> AMP(2-) [cytoplasm] + ATP(4-) [peroxisome] | several | - | - | -
Utilized transport | ADP(3-) [cytoplasm] + ATP(4-) [peroxisome] <=> ADP(3-) [peroxisome] + ATP(4-) [cytoplasm] | several | 2.7.4.6 | - | -
Facilitated diffusion | ATP(4-) [cytoplasm] + phosphate [mitochondrion] => ATP(4-) [mitochondrion] + phosphate [cytoplasm] | several | - | - | -

Subsystem: Purine catabolism